One subsystem of Gut microbiome atlas model msp_0098, a genome-scale metabolic model of Parabacteroides gordonii (metagenomic species pangenome msp_0098): 3 reactions.
The model file names no subsystems; reactions are grouped by the subsystem or pathway that their identifiers have in BiGG, VMH, KEGG or MetaCyc, so a group may be only a fragment of its pathway.

1. rxn04285, EC 2.6.1.89
   2-Oxoglutarate + dTDP-3-amino-3,6-dideoxy-D-glucose -> L-Glutamate + dTDP-3-oxo-6-deoxy-D-glucose  (cytosol)

2. rxn04288, EC 2.6.1.-
   2-Oxoglutarate + dTDP-3-amino-3,4,6-trideoxy-D-glucose -> L-Glutamate + dTDP-3-oxo-4,6-dideoxy-D-glucose  (cytosol)

3. dTDP-4-oxo-2,6-dideoxy-D-glucose:NADP+ 3-oxidoreductase, EC 1.1.1.-
   NADPH + H+ + dTDP-3,4-dioxo-2,6-dideoxy-D-glucose <-> NADP + dTDP-4-oxo-2,6-dideoxy-D-glucose  (cytosol)

Subsystem: Polyketide sugar unit biosynthesis